Streptomycin biosynthesis in an organism or community that the file does not name
Subsystem of cels_275_mmc8 (chan-csu/OptForce_Bdoh), a genome-scale metabolic model of an organism or community that the file does not name. It holds 5 reactions and 9 genes.
The model file names no subsystems; reactions are grouped by the subsystem or pathway that their identifiers have in BiGG, VMH, KEGG or MetaCyc, so a group may be only a fragment of its pathway.

1. dTTP:alpha-D-glucose-1-phosphate thymidylyltransferase (rxn01675_c0), EC 2.7.7.24
   TTP + Glucose-1-phosphate <-> dTDPglucose + PPi  (cytosol)
   Genes: (CAETHG_RS12970) or (CAETHG_RS12870)

2. dTDPglucose 4,6-hydro-lyase (rxn01997_c0), EC 4.2.1.46
   dTDPglucose -> dTDP-4-oxo-6-deoxy-D-glucose + H2O  (cytosol)
   Genes: (CAETHG_RS12865) or (CAETHG_RS12965)

3. dTDP-4-dehydro-6-deoxy-D-glucose 3,5-epimerase (rxn02000_c0), EC 5.1.3.13
   dTDP-4-oxo-6-deoxy-D-glucose <-> dTDP-4-oxo-L-rhamnose  (cytosol)
   Genes: (CAETHG_RS12980) or (CAETHG_RS12880)

4. dTDP-6-deoxy-L-mannose:NADP+ 4-oxidoreductase (rxn02003_c0), EC 1.1.1.133
   NADP + dTDP-rhamnose <-> dTDP-4-oxo-L-rhamnose + H+ + NADPH  (cytosol)
   Genes: (CAETHG_RS12975) or (CAETHG_RS12875)

5. myo-Inositol:NAD+ 2-oxidoreductase (rxn00879_c0), EC 1.1.1.18
   L-Inositol + NAD <-> H+ + 2-Inosose + NADH  (cytosol)
   Genes: CAETHG_RS06285